One subsystem of KBase model GCF_000803645.1, a genome-scale metabolic model of Sphingopyxis fribergensis: 3 reactions and 8 genes.
The model file names no subsystems; reactions are grouped by the subsystem or pathway that their identifiers have in BiGG, VMH, KEGG or MetaCyc, so a group may be only a fragment of its pathway.

reaction | equation | compartment | EC | gene rule | PMID
(R)-3-Hydroxybutanoate:NAD+ oxidoreductase | NAD + (R)-3-Hydroxybutanoate <-> NADH + H+ + Acetoacetate | cytosol | 1.1.1.30 | SKP52_RS07895 and SKP52_RS07220 and SKP52_RS01175 | -
succinyl-CoA:acetoacetate CoA-transferase | Succinyl-CoA + Acetoacetate <-> Succinate + Acetoacetyl-CoA | cytosol | 2.8.3.5 | (SKP52_RS17135 and SKP52_RS12925) or SKP52_RS17125 | -
(S)-3-hydroxy-3-methylglutaryl-CoA acetoacetate-lyase (acetyl-CoA-forming) | HMG-CoA <-> Acetyl-CoA + Acetoacetate | cytosol | 4.1.3.4 | SKP52_RS06050 and SKP52_RS10130 | -

Genes: SKP52_RS17135, SKP52_RS12925, SKP52_RS17125, SKP52_RS07895, SKP52_RS07220, SKP52_RS01175, SKP52_RS06050, SKP52_RS10130

Subsystem: Synthesis and degradation of ketone bodies